Alanine, aspartate and glutamate metabolism in Ligilactobacillus salivarius
Subsystem of Lactobacillus salivarius strain CCuG47171 (Tjmoutinho/Lactobacillus), a genome-scale metabolic model of Ligilactobacillus salivarius. It holds 12 reactions and 15 genes.
The model file names no subsystems; reactions are grouped by the subsystem or pathway that their identifiers have in BiGG, VMH, KEGG or MetaCyc, so a group may be only a fragment of its pathway.

1. Succinate-semialdehyde:NADP+ oxidoreductase, EC 1.2.1.16, 1.2.1.79
   H2O + NADP + 4-Oxobutanoate => NADPH + Succinate + 2 H+  (cytosol)
   Genes: 1624__SBML_DOT=SBML_DOT__peg_._399

2. N-Acetyl-L-aspartate amidohydrolase, EC 3.5.1.15
   H2O + N-Acetyl-L-aspartate <=> Acetate + L-Aspartate  (cytosol)
   Genes: 1624__SBML_DOT=SBML_DOT__peg_._698 or 1624__SBML_DOT=SBML_DOT__peg_._999

3. L-Aspartate:ammonia ligase (AMP-forming), EC 6.3.1.1, 6.3.5.4
   ATP + NH3 + L-Aspartate => PPi + AMP + 2 H+ + L-Asparagine  (cytosol)
   Genes: 1624__SBML_DOT=SBML_DOT__peg_._118

4. L-Asparagine amidohydrolase, EC 3.5.1.1, 3.5.1.38
   H2O + L-Asparagine => NH3 + L-Aspartate  (cytosol)
   Genes: 1624__SBML_DOT=SBML_DOT__peg_._319 or 1624__SBML_DOT=SBML_DOT__peg_._421

5. L-Aspartate:2-oxoglutarate aminotransferase, EC 2.6.1.1
   2-Oxoglutarate + L-Aspartate <=> L-Glutamate + Oxaloacetate  (cytosol)
   Genes: 1624__SBML_DOT=SBML_DOT__peg_._1444 or 1624__SBML_DOT=SBML_DOT__peg_._1920 or 1624__SBML_DOT=SBML_DOT__peg_._687

6. L-Glutamate:ammonia ligase (ADP-forming), EC 6.3.1.2
   ATP + NH3 + L-Glutamate => ADP + Phosphate + L-Glutamine + H+  (cytosol)
   Genes: 1624__SBML_DOT=SBML_DOT__peg_._1778

7. L-Glutamate:NADP+ oxidoreductase (deaminating), EC 1.4.1.3, 1.4.1.4
   H2O + NADP + L-Glutamate <=> NADPH + NH3 + 2-Oxoglutarate + H+  (cytosol)
   Genes: 1624__SBML_DOT=SBML_DOT__peg_._398

8. L-Citrulline:L-aspartate ligase (AMP-forming), EC 6.3.4.5
   ATP + L-Aspartate + Citrulline <=> PPi + AMP + 2 H+ + L-Argininosuccinate  (cytosol)
   Genes: 1624__SBML_DOT=SBML_DOT__peg_._1449

9. 2-(Nomega-L-arginino)succinate arginine-lyase (fumarate-forming), EC 4.3.2.1
   L-Argininosuccinate <=> L-Arginine + Fumarate  (cytosol)
   Genes: 1624__SBML_DOT=SBML_DOT__peg_._1448

10. Succinate-semialdehyde:NAD+ oxidoreductase, EC 1.2.1.16, 1.2.1.24
   H2O + NAD + 4-Oxobutanoate => NADH + Succinate + 2 H+  (cytosol)
   Genes: 1624__SBML_DOT=SBML_DOT__peg_._399

11. Carbon-dioxide:ammonia ligase (ADP-forming,carbamate-phosphorylating), EC 6.3.4.16, 6.3.4.16-
   H2O + 2 ATP + CO2 + NH3 <=> 2 ADP + Phosphate + 3 H+ + Carbamoylphosphate  (cytosol)
   Genes: 1624__SBML_DOT=SBML_DOT__peg_._1482

12. L-Alanine:NAD+ oxidoreductase (deaminating), EC 1.4.1.1
   H2O + NAD + L-Alanine <=> NADH + NH3 + Pyruvate + H+  (cytosol)
   Genes: 1624__SBML_DOT=SBML_DOT__peg_._1248